# Cardiolipin Biosynthesis CL(a-13:0/a-25:0/i-15:0/a-13:0)[rac] (SMP0425740)

Organism: Mus musculus
Category: Metabolite Pathway / Metabolic

## Description
Cardiolipin (CL) is an important component of the inner mitochondrial membrane where it constitutes about 20% of the total lipid composition. It is essential for the optimal function of numerous enzymes that are involved in mitochondrial energy metabolism (Wikipedia). Cardiolipin biosynthesis occurs mainly in the mitochondria, but there also exists an alternative synthesis route for CDP-diacylglycerol that takes place in the endoplasmic reticulum. This second route may supplement this pathway. All membrane-localized enzymes are coloured dark green in the image. First, dihydroxyacetone phosphate (or glycerone phosphate) from glycolysis is used by the cytosolic enzyme glycerol-3-phosphate dehydrogenase [NAD(+)] to synthesize sn-glycerol 3-phosphate. Second, the mitochondrial outer membrane enzyme glycerol-3-phosphate acyltransferase esterifies an acyl-group to the sn-1 position of sn-glycerol 3-phosphate to form 1-acyl-sn-glycerol 3-phosphate (lysophosphatidic acid or LPA). Third, the enzyme 1-acyl-sn-glycerol-3-phosphate acyltransferase converts LPA into phosphatidic acid (PA or 1,2-diacyl-sn-glycerol 3-phosphate) by esterifying an acyl-group to the sn-2 position of the glycerol backbone. PA is then transferred to the inner mitochondrial membrane to continue cardiolipin synthesis. Fourth, magnesium-dependent phosphatidate cytidylyltransferase catalyzes the conversion of PA into CDP-diacylglycerol. Fifth, CDP-diacylglycerol--glycerol-3-phosphate 3-phosphatidyltransferase synthesizes phosphatidylglycerophosphate (PGP). Sixth, phosphatidylglycerophosphatase and protein-tyrosine phosphatase dephosphorylates PGP to form phosphatidylglycerol (PG). Last, cardiolipin synthase catalyzes the synthesis of cardiolipin by transferring a phosphatidyl group from a second CDP-diacylglycerol to PG. It requires a divalent metal cation cofactor.

## References
PMID 3027100, PMID 3755721, PMID 3015943, PMID 1721057, PMID 16682971, PMID 16141072